Glycine, serine and threonine metabolism in Bordetella bronchiseptica (strain ATCC BAA-588 / NCTC 13252 / RB50)
Subsystem of Path2Models BMID000000141577, a genome-scale metabolic model of Bordetella bronchiseptica (strain ATCC BAA-588 / NCTC 13252 / RB50). It holds 39 reactions and 71 genes.
The model assigns no subsystems; reactions are grouped by the KEGG pathway of their KEGG reaction, so a group may be only a fragment of its pathway. Arrows are two-way because the pipeline did not curate directions.

reaction | equation | compartment | EC | gene rule | PMID
MNXR17793_i: R08050 | 2-oxoglutarate + ectoine zwitterion + dioxygen <-> 5-hydroxyectoine + CO(2) + succinate(2-) | intracellular | 1.14.11.- | BB3217 | -
MNXR55549_i: glycine:lipoylprotein oxidoreductase (decarboxylating and acceptor-aminomethylating) | CO(2) + S(8)-aminomethyldihydrolipoylprotein <-> glycine + lipoylprotein | intracellular | 1.4.4.2 | BB0856 | -
MNXR5465_i: L-Serine:glyoxylate aminotransferase | L-serine + glyoxylate <-> glycine + 3-hydroxypyruvate | intracellular | 2.6.1.45 | BB4671 or BB0708 or BB4348 or MetaCyc_BB4671_MONOMER | -
MNXR5056_i: L-Allothreonine acetaldehyde-lyase | glycine + acetaldehyde <-> L-allothreonine zwitterion | intracellular | 4.1.2.48, 4.1.2.49, 4.1.2.5 | BB3723 | -
MNXR2619_i: 5,10-Methylenetetrahydrofolate:glycine hydroxymethyltransferase | (6R)-5,10-methylenetetrahydrofolate + H2O + glycine <-> L-serine + (6S)-5,6,7,8-tetrahydrofolate | intracellular | 2.1.2.1 | BB0708 or BB4348 or BB0854 or MetaCyc_BB4348_MONOMER or MetaCyc_BB0708_MONOMER | -
MNXR4896_i: L-Serine:pyruvate aminotransferase | pyruvate + L-serine <-> L-alanine zwitterion + 3-hydroxypyruvate | intracellular | 2.6.1.51 | BB4671 | -
MNXR2769_i: D-Glycerate:NAD+ 2-oxidoreductase | H(+) + NADH(2-) + 3-hydroxypyruvate <-> D-glycerate + NAD(+) | intracellular | 1.1.1.26, 1.1.1.29, 1.1.1.79, 1.1.1.81 | BB1874 | -
MNXR2756_i: ATP:(R)-glycerate 3-phosphotransferase | H(+) + 3-phospho-D-glycerate + ADP <-> D-glycerate + ATP | intracellular | 2.7.1.31 | BB4099 or MetaCyc_BB4099_MONOMER | -
MNXR3016_i: D-Glycerate:NADP+ 2-oxidoreductase | H(+) + 3-hydroxypyruvate + NADPH <-> D-glycerate + NADP(+) | intracellular | 1.1.1.79, 1.1.1.81, 1.1.1.92 | BB1874 | -
MNXR2757_i: ATP:(R)-glycerate 2-phosphotransferase | H(+) + 2-phospho-D-glycerate + ADP <-> D-glycerate + ATP | intracellular | 2.7.1.165, 2.7.1.31 | MetaCyc_BB4099_MONOMER | -
MNXR832_i: L-Aspartate-4-semialdehyde:NADP+ oxidoreductase (phosphorylating) | H(+) + 4-phosphonato-L-aspartic acid(2-) + NADPH <-> L-aspartate 4-semialdehyde + NADP(+) + phosphate | intracellular | 1.2.1.11 | BB2133 or MetaCyc_BB2133_MONOMER | -
MNXR30981_i: L-2,4-diaminobutyrate:2-oxoglutarate 4-aminotransferase | 2-oxoglutarate + L-2,4-diazaniumylbutyrate <-> L-aspartate 4-semialdehyde + L-glutamate | intracellular | 2.6.1.-, 2.6.1.76 | BB3219 or MetaCyc_BB3219_MONOMER | -
MNXR3044_i: L-Homoserine:NAD+ oxidoreductase | H(+) + NADH(2-) + L-aspartate 4-semialdehyde <-> L-homoserine zwitterion + NAD(+) | intracellular | 1.1.1.3 | BB1926 | -
MNXR3047_i: ATP:L-homoserine O-phosphotransferase | H(+) + O-phosphonato-L-homoserine(2-) + ADP <-> ATP + L-homoserine zwitterion | intracellular | 2.7.1.39 | BB2102 or MetaCyc_BB2102_MONOMER | -
MNXR3045_i: L-homoserine:NADP+ oxidoreductase | H(+) + L-aspartate 4-semialdehyde + NADPH <-> L-homoserine zwitterion + NADP(+) | intracellular | 1.1.1.3 | BB1926 or MetaCyc_BB1926_MONOMER | -
MNXR18214_i: R08558 | H(+) + betaine aldehyde + NADPH <-> NADP(+) + choline | intracellular | 1.1.1.-, 1.1.1.1 | BB0111 or BB2454 or BB4316 | -
MNXR56289_i: choline:acceptor 1-oxidoreductase | choline + an oxidized electron acceptor <-> AH2 + betaine aldehyde | intracellular | 1.1.99.1 | BB0111 or BB2454 or BB4316 | -
MNXR1151_i: R08557 | H(+) + NADH(2-) + betaine aldehyde <-> NAD(+) + choline | intracellular | 1.1.1.-, 1.1.1.1, 1.1.99.1 | BB0111 or BB2454 or BB4316 or MetaCyc_BB2775_MONOMER or MetaCyc_BB4838_MONOMER | -
MNXR4184_i: 3-Phospho-D-glycerate:NAD+ 2-oxidoreductase | H(+) + NADH(2-) + 3-phospho-hydroxypyruvate <-> 3-phospho-D-glycerate + NAD(+) | intracellular | 1.1.1.95 | BB1529 or BB4474 or BB4731 or MetaCyc_BB4474_MONOMER or MetaCyc_BB4731_MONOMER | -
MNXR4195_i: 2-Phospho-D-glycerate 2,3-phosphomutase | 3-phospho-D-glycerate <-> 2-phospho-D-glycerate | intracellular | 5.4.2.1, 5.4.2.4 | BB0298 or BB1449 or MetaCyc_BB0298_MONOMER or MetaCyc_BB1449_MONOMER | -
MNXR2572_i: dihydrolipoylprotein:NAD+ oxidoreductase | H(+) + NADH(2-) + lipoylprotein <-> dihydrolipoylprotein + NAD(+) | intracellular | 1.8.1.4 | BB2538 or BB3010 or BB3667 or BB4695 | -
MNXR55550_i: S-aminomethyldihydrolipoylprotein:(6S)-tetrahydrofolate aminomethyltransferase (ammonia-forming) | NH4(+) + dihydrolipoylprotein + (6R)-5,10-methylenetetrahydrofolate <-> (6S)-5,6,7,8-tetrahydrofolate + S(8)-aminomethyldihydrolipoylprotein | intracellular | 2.1.2.10 | BB0854 or BB0708 or BB4348 | -
MNXR32268_i: 3-Phosphoserine:2-oxoglutarate aminotransferase | 2-oxoglutarate + O-phospho-L-serine <-> 3-phospho-hydroxypyruvate + L-glutamate | intracellular | 2.6.1.52 | BB3472 or MetaCyc_BB3472_MONOMER | -
MNXR33777_i: Glycine:2-oxoglutarate aminotransferase | 2-oxoglutarate + glycine <-> glyoxylate + L-glutamate | intracellular | 2.6.1.4, 2.6.1.44 | BB4671 | -
MNXR14580_i: Glycine:ferricytochrome-c oxidoreductase (deaminating) | H2O + 2 ferricytochrome c + glycine <-> 2 H(+) + NH4(+) + 2 ferrocytochrome c + glyoxylate | intracellular | 1.4.2.1 | BB4671 | -
MNXR2774_i: glycine:oxygen oxidoreductase (deaminating) | H2O + glycine + dioxygen <-> NH4(+) + hydrogen peroxide + glyoxylate | intracellular | 1.4.3.19, 1.4.3.3 | BB4671 | -
MNXR5058_i: L-threonine ammonia-lyase (2-oxobutanoate-forming) | NH4(+) + 2-oxobutanoate <-> L-threonine zwitterion | intracellular | 4.3.1.19 | BB1268 or BB3879 or BB4005 or BB4489 or MetaCyc_BB4489_MONOMER or MetaCyc_BB1268_MONOMER or MetaCyc_BB3879_MONOMER | -
MNXR5055_i: L-threonine acetaldehyde-lyase (glycine-forming) | glycine + acetaldehyde <-> L-threonine zwitterion | intracellular | 4.1.2.48, 4.1.2.5 | BB3723 or MetaCyc_BB3723_MONOMER | -
MNXR5064_i: O-phospho-L-homoserine phosphate-lyase (adding water;L-threonine-forming) | O-phosphonato-L-homoserine(2-) + H2O <-> L-threonine zwitterion + phosphate | intracellular | 4.2.3.1, 4.2.99.2 | BB1927 or BB3742 or MetaCyc_BB3742_MONOMER or MetaCyc_BB1927_MONOMER | -
MNXR4812_i: L-serine ammonia-lyase | NH4(+) + pyruvate <-> L-serine | intracellular | 4.2.1.13, 4.3.1.15, 4.3.1.17, 4.3.1.19 | BB3235 or BB1268 or BB3879 or BB4005 or BB4489 or MetaCyc_BB3235_MONOMER | -
MNXR4486_i: O-phospho-L-serine phosphohydrolase | H2O + O-phospho-L-serine <-> L-serine + phosphate | intracellular | 3.1.3.2, 3.1.3.26, 3.1.3.3, 3.1.3.8 | BB3819 or MetaCyc_BB3819_MONOMER | -
MNXR58187_i: CDP-diacylglycerol:L-serine 3-phosphatidyltransferase | H(+) + CMP + 3-sn-phosphatidyl-L-serine <-> a CDP-diacylglycerol + L-serine | intracellular | 2.7.8.8 | BB3884 or MetaCyc_BB3884_MONOMER | -
MNXR5139_i: L-serine hydro-lyase [adding 1-C-(indol-3-yl)glycerol 3-phosphate; L-tryptophan and glyceraldehyde-3-phosphate-forming] | H2O + D-glyceraldehyde 3-phosphate + L-tryptophan zwitterion <-> L-serine + (1S,2R)-1-C-(indol-3-yl)glycerol 3-phosphate(2-) | intracellular | 4.2.1.20 | BB3773 or BB3774 or MetaCyc_BB3773_MONOMER or MetaCyc_BB3774_MONOMER | -
MNXR4772_i: sarcosine:oxygen oxidoreductase (demethylating) | H2O + sarcosine + dioxygen <-> hydrogen peroxide + glycine + formaldehyde | intracellular | 1.5.3.1 | - | -
MNXR11716_i: Ectoine hydro-lyase | H2O + ectoine zwitterion <-> N(4)-acetyl-L-2,4-diaminobutyric acid zwitterion | intracellular | 4.2.1.108 | BB3218 or MetaCyc_BB3218_MONOMER | -
MNXR17043_i: L-2,4-diaminobutyrate acetyltransferase | H(+) + CoA + N(4)-acetyl-L-2,4-diaminobutyric acid zwitterion <-> acetyl-CoA(4-) + L-2,4-diazaniumylbutyrate | intracellular | 2.3.1.178 | BB3220 or MetaCyc_BB3220_MONOMER | -
MNXR861_i: ATP:L-aspartate 4-phosphotransferase | ATP + L-aspartate(1-) <-> 4-phosphonato-L-aspartic acid(2-) + ADP | intracellular | 2.7.2.4 | BB1739 or MetaCyc_BB1739_MONOMER | -
MNXR949_i: Trimethylaminoacetate:L-homosysteine S-methyltransferase | homocysteine zwitterion + betaine <-> N,N-dimethylglycine zwitterion + L-methionine zwitterion | intracellular | 2.1.1.5 | BB2079 or BB4456 | -
MNXR7024_i: Creatine amidinohydrolase | H2O + creatine zwitterion <-> urea + sarcosine | intracellular | 3.5.3.3 | - | -

Genes: BB0298, BB1449, MetaCyc_BB0298_MONOMER, MetaCyc_BB1449_MONOMER, BB3217, BB3218, MetaCyc_BB3218_MONOMER, BB3220, MetaCyc_BB3220_MONOMER, BB3219, MetaCyc_BB3219_MONOMER, BB0111, BB2454, BB4316, BB4099, MetaCyc_BB4099_MONOMER, BB4671, BB0708, BB4348, MetaCyc_BB4671_MONOMER, BB1529, BB4474, BB4731, MetaCyc_BB4474_MONOMER, MetaCyc_BB4731_MONOMER, BB3723, BB1739, MetaCyc_BB1739_MONOMER, BB3472, MetaCyc_BB3472_MONOMER, BB3819, MetaCyc_BB3819_MONOMER, BB0854, MetaCyc_BB4348_MONOMER, MetaCyc_BB0708_MONOMER, BB1268, BB3879, BB4005, BB4489, MetaCyc_BB4489_MONOMER, MetaCyc_BB1268_MONOMER, MetaCyc_BB3879_MONOMER, MetaCyc_BB3723_MONOMER, BB1927, BB3742, MetaCyc_BB3742_MONOMER, MetaCyc_BB1927_MONOMER, BB2133, MetaCyc_BB2133_MONOMER, BB3235, MetaCyc_BB3235_MONOMER, BB2102, MetaCyc_BB2102_MONOMER, BB0856, BB1926, MetaCyc_BB1926_MONOMER, BB1874, BB2538, BB3010, BB3667, BB4695, BB3884, MetaCyc_BB3884_MONOMER, BB3773, BB3774, MetaCyc_BB3773_MONOMER, MetaCyc_BB3774_MONOMER, MetaCyc_BB2775_MONOMER, MetaCyc_BB4838_MONOMER, BB2079, BB4456